One subsystem of KBase model GCF_001267155.1, a genome-scale metabolic model of Spiroplasma litorale: 4 reactions.
The model file names no subsystems; reactions are grouped by the subsystem or pathway that their identifiers have in BiGG, VMH, KEGG or MetaCyc, so a group may be only a fragment of its pathway.

1. N-carbamyl-L-glutamate amidohydrolase, EC 3.5.1.87
   CO2 + NH3 + L-Glutamate → H2O + 2 H+ + N-Carbamyl-L-glutamate  (cytosol)

2. rxn03329
   H+ + N-Carbamyl-L-glutamate → H2O + Hydantoin-propionate  (cytosol)

3. 4,5-Dihydro-4-oxo-5-imidazolepropanoate hydro-lyase, EC 4.2.1.49
   H+ + 4-Imidazolone-5-propanoate → H2O + Urocanate  (cytosol)

4. L-histidine ammonia-lyase (urocanate-forming), EC 4.3.1.3
   NH3 + Urocanate → L-Histidine  (cytosol)

Subsystem: Histidine metabolism